Transport, Outer Membrane Porin in an organism or community that the file does not name
Subsystem of SRR9275141.asm1 (Gibbons-Lab/2021_microbiome_course_data), a genome-scale metabolic model of an organism or community that the file does not name. It holds 77 reactions and 1 gene.
The model file names no subsystems; reactions are grouped by the subsystem or pathway that their identifiers have in BiGG, VMH, KEGG or MetaCyc, so a group may be only a fragment of its pathway.

1. 4-aminobutyrate transport via diffusion (extracellular to periplasm)
   4-Aminobutanoate [extracellular space] ⇌ 4-Aminobutanoate [periplasm]

2. N-Acetyl-D-glucosamine transport via diffusion (extracellular to periplasm)
   N-Acetyl-D-glucosamine [extracellular space] ⇌ N-Acetyl-D-glucosamine [periplasm]

3. Adenine transport via diffusion (extracellular to periplasm)
   Adenine [extracellular space] ⇌ Adenine [periplasm]

4. AEP transport via diffusion extracellular to periplasm
   2-Aminoethylphosphonate [extracellular space] ⇌ 2-Aminoethylphosphonate [periplasm]

5. Alpha-ketoglutarate transport via diffusion (extracellular to periplasm)
   2-Oxoglutarate [extracellular space] ⇌ 2-Oxoglutarate [periplasm]

6. L-alanine transport via diffusion (extracellular to periplasm)
   L-Alanine [extracellular space] ⇌ L-Alanine [periplasm]

7. GlcNAc-anhMurNAc transport via diffusion (extracellular to periplasm)
   N-Acetyl-D-glucosamine(anhydrous)N-Acetylmuramic acid [extracellular space] ⇌ N-Acetyl-D-glucosamine(anhydrous)N-Acetylmuramic acid [periplasm]

8. Arbutin transport via diffusion (extracellular to periplasm)
   Arbutin [extracellular space] → Arbutin [periplasm]

9. L-arabinose transport via diffusion (extracellular to periplasm)
   L-Arabinose [extracellular space] ⇌ L-Arabinose [periplasm]

10. L-arginine transport via diffusion (extracellular to periplasm)
   L-Arginine [extracellular space] ⇌ L-Arginine [periplasm]

11. L-asparagine transport via diffusion (extracellular to periplasm)
   L-Asparagine [extracellular space] ⇌ L-Asparagine [periplasm]

12. Arsenite transport via diffusion (extracellular to periplasm)
   Arsenite [extracellular space] ⇌ Arsenite [periplasm]

13. Beta-alanine transport via diffusion (extracellular to periplasm)
   Beta-Alanine [extracellular space] ⇌ Beta-Alanine [periplasm]

14. Cadmium (Cd+2) transport via diffusion (extracellular to periplasm)
   Cadmium [extracellular space] ⇌ Cadmium [periplasm]

15. Chitobiose transport via diffusion (extracellular to periplasm)
   N,N'-diacetylchitobiose [extracellular space] ⇌ N,N'-diacetylchitobiose [periplasm]

16. Citrate transport via diffusion (extracellular to periplasm)
   Citrate [extracellular space] ⇌ Citrate [periplasm]

17. Cellobiose transport transport via diffusion extracellular to periplasm
   Cellobiose [extracellular space] ⇌ Cellobiose [periplasm]

18. Chloride (Cl-1) transport via diffusion (extracellular to periplasm)
   Chloride [extracellular space] ⇌ Chloride [periplasm]

19. Chloramphenicol transport via diffusion (extracellular to periplasm)
   Chloramphenicol [extracellular space] ⇌ Chloramphenicol [periplasm]

20. CO2 transport via diffusion (extracellular to periplasm)
   CO2 [extracellular space] ⇌ CO2 [periplasm]
   Genes: none (spontaneous)

21. L-carnitine transport via diffusion (extracellular to periplasm)
   L-Carnitine [extracellular space] ⇌ L-Carnitine [periplasm]

22. 1,5-Diaminopentane transport via diffusion (extracellular to periplasm)
   1,5-Diaminopentane [extracellular space] ⇌ 1,5-Diaminopentane [periplasm]

23. Decanoate transport via diffusion (extracellular to periplasm)
   Decanoate (n-C10:0) [extracellular space] ⇌ Decanoate (n-C10:0) [periplasm]

24. D-serine transport via diffusion (extracellular to periplasm)
   D-Serine [extracellular space] ⇌ D-Serine [periplasm]

25. Ethanolamine transport via diffusion (extracellular)
   Ethanolamine [extracellular space] ⇌ Ethanolamine [periplasm]

26. Iron (II) transport via diffusion (extracellular to periplasm)
   Fe2+ [extracellular space] ⇌ Fe2+ [periplasm]

27. Iron (III) transport via diffusion (extracellular to periplasm)
   Iron (Fe3+) [extracellular space] ⇌ Iron (Fe3+) [periplasm]

28. Glycero-3-phosphocholine transport via diffusion (extracellular to periplasm)
   Sn-Glycero-3-phosphocholine [extracellular space] ⇌ Sn-Glycero-3-phosphocholine [periplasm]

29. Glycero-3-phosphoethanolamine transport via diffusion (extracellular to periplasm)
   Sn-Glycero-3-phosphoethanolamine [extracellular space] ⇌ Sn-Glycero-3-phosphoethanolamine [periplasm]

30. Glycero-3-phospho-1-inositol transport via diffusion (extracellular to periplasm)
   Sn-Glycero-3-phospho-1-inositol [extracellular space] ⇌ Sn-Glycero-3-phospho-1-inositol [periplasm]

31. Glycerophosphserine transport via diffusion (extracellular to periplasm)
   Glycerophosphoserine [extracellular space] ⇌ Glycerophosphoserine [periplasm]

32. D-galactose transport via diffusion (extracellular to periplasm)
   D-Galactose [extracellular space] ⇌ D-Galactose [periplasm]

33. L-glutamine transport via diffusion (extracellular to periplasm)
   L-Glutamine [extracellular space] ⇌ L-Glutamine [periplasm]

34. Glycine betaine transport via diffusion (extracellular to periplasm)
   Glycine betaine [extracellular space] ⇌ Glycine betaine [periplasm]

35. H2O transport via diffusion (extracellular to periplasm)
   H2O [extracellular space] ⇌ H2O [periplasm]
   Genes: none (spontaneous)

36. L-histidine transport via diffusion (extracellular to periplasm)
   L-Histidine [extracellular space] ⇌ L-Histidine [periplasm]

37. L-homoserine transport via diffusion (extracellular to periplasm)
   L-Homoserine [extracellular space] ⇌ L-Homoserine [periplasm]

38. Hexanoate transport via diffusion (extracellular to periplasm)
   Hexanoate (n-C6:0) [extracellular space] ⇌ Hexanoate (n-C6:0) [periplasm]

39. Citrate transport via diffusion extracellular to periplasm
   Isocitrate [extracellular space] ⇌ Isocitrate [periplasm]

40. L-alanyl-L-glutamate transport via diffusion (extracellular to periplasm)
   L-alanine-L-glutamate [extracellular space] ⇌ L-alanine-L-glutamate [periplasm]

41. Lactose transport via diffusion (extracellular to periplasm)
   Lactose [extracellular space] ⇌ Lactose [periplasm]

42. L-lysine transport via diffusion (extracellular to periplasm)
   L-Lysine [extracellular space] ⇌ L-Lysine [periplasm]

43. D-mannose transport via diffusion (extracellular to periplasm)
   D-Mannose [extracellular space] ⇌ D-Mannose [periplasm]

44. Methanol transport via diffusion (extracellular to periplasm)
   Methanol [extracellular space] ⇌ Methanol [periplasm]
   Genes: none (spontaneous)

45. D-methionine transport via diffusion (extracellular to periplasm)
   D-Methionine [extracellular space] ⇌ D-Methionine [periplasm]

46. Magnesium (Mg+2) transport via diffusion (extracellular to periplasm)
   Magnesium [extracellular space] ⇌ Magnesium [periplasm]

47. S-methyl-L-methionine transport via diffusion (extracellular to periplasm)
   S-Methyl-L-methionine [extracellular space] ⇌ S-Methyl-L-methionine [periplasm]

48. Ammonia transport via diffusion (extracellular to periplasm)
   Ammonium [extracellular space] ⇌ Ammonium [periplasm]
   Genes: none (spontaneous)

49. Nitrite transport via diffusion (extracellular to periplasm)
   Nitrite [extracellular space] ⇌ Nitrite [periplasm]

50. Nitrate transport via diffusion (extracellular to periplasm)
   Nitrate [extracellular space] ⇌ Nitrate [periplasm]

51. Oxygen transport via diffusion (extracellular to periplasm)
   O2 [extracellular space] ⇌ O2 [periplasm]
   Genes: none (spontaneous)

52. Octanoate transport via diffusion (extracellular to periplasm)
   Octanoate (n-C8:0) [extracellular space] ⇌ Octanoate (n-C8:0) [periplasm]

53. Ornithine transport via diffusion (extracellular to periplasm)
   Ornithine [extracellular space] ⇌ Ornithine [periplasm]

54. Phenethylacetaldehyde transport via diffusion (extracellular to periplasm)
   Phenylacetaldehyde [extracellular space] ⇌ Phenylacetaldehyde [periplasm]

55. Phenethylamine transport via diffusion (extracellular to periplasm)
   Phenethylamine [extracellular space] ⇌ Phenethylamine [periplasm]

56. L-phenylalanine transport via diffusion (extracellular to periplasm)
   L-Phenylalanine [extracellular space] ⇌ L-Phenylalanine [periplasm]

57. Propionate transport via diffusion
   Propionate (n-C3:0) [extracellular space] ⇌ Propionate (n-C3:0) [periplasm]

58. L-proline transport via diffusion (extracellular to periplasm)
   L-Proline [extracellular space] ⇌ L-Proline [periplasm]

59. Putrescine transport via diffusion (extracellular to periplasm)
   Putrescine [extracellular space] ⇌ Putrescine [periplasm]

60. Raffinose transport transport via diffusion extracellular to periplasm
   Raffinose [extracellular space] ⇌ Raffinose [periplasm]

61. Ribose transport via diffusion (extracellular to periplasm)
   D-Ribose [extracellular space] ⇌ D-Ribose [periplasm]

62. Selenate transport via diffusion (extracellular to periplasm)
   Selenate [extracellular space] ⇌ Selenate [periplasm]

63. L-serine transport via diffusion (extracellular to periplasm)
   L-Serine [extracellular space] ⇌ L-Serine [periplasm]

64. Shikimate transport via diffusion (extracellular to periplasm)
   Shikimate [extracellular space] ⇌ Shikimate [periplasm]

65. Selenite transport via diffusion (extracellular to periplasm)
   Selenite [extracellular space] ⇌ Selenite [periplasm]

66. Sulfite transport via diffusion (extracellular to periplasm)
   Sulfite [extracellular space] ⇌ Sulfite [periplasm]

67. Sulfate transport via diffusion (extracellular to periplasm)
   Sulfate [extracellular space] ⇌ Sulfate [periplasm]

68. Sucrose transport transport via diffusion (extracellular to periplasm)
   Sucrose [extracellular space] ⇌ Sucrose [periplasm]

69. Sucrose transport via permease
   Sucrose [periplasm] → Sucrose [cytosol]
   Genes: k141_15_22

70. Tetrathionate transport via diffusion extracellular to periplasm
   Tetrathionate [extracellular space] ⇌ Tetrathionate [periplasm]

71. Trehalose transport via diffusion (extracellular to periplasm)
   Trehalose [extracellular space] ⇌ Trehalose [periplasm]

72. L-tryptophan transport via diffusion (extracellular to periplasm)
   L-Tryptophan [extracellular space] ⇌ L-Tryptophan [periplasm]

73. L-tyrosine transport via diffusion (extracellular to periplasm)
   L-Tyrosine [extracellular space] ⇌ L-Tyrosine [periplasm]

74. Uric acid transport
   Urate [extracellular space] ⇌ Urate [periplasm]

75. Uracil transport via diffusion (extracellular to periplasm)
   Uracil [extracellular space] ⇌ Uracil [periplasm]

76. Xanthine transport via diffusion (extracellular to periplasm)
   Xanthine [extracellular space] ⇌ Xanthine [periplasm]

77. D-xylose transport via diffusion (extracellular to periplasm)
   D-Xylose [extracellular space] ⇌ D-Xylose [periplasm]